Betalain biosynthesis in Pyrococcus horikoshii (strain ATCC 700860 / DSM 12428 / JCM 9974 / NBRC 100139 / OT-3)
Subsystem of Path2Models BMID000000141033, a genome-scale metabolic model of Pyrococcus horikoshii (strain ATCC 700860 / DSM 12428 / JCM 9974 / NBRC 100139 / OT-3). It holds 1 reaction and 1 gene.
The model assigns no subsystems; reactions are grouped by the KEGG pathway of their KEGG reaction, so a group may be only a fragment of its pathway. Arrows are two-way because the pipeline did not curate directions.

1. 3,4-Dihydroxy-L-phenylalanine carboxy-lyase, EC 4.1.1.25, 4.1.1.28
   H(+) + L-dopa zwitterion <-> CO(2) + dopamine  (intracellular)
   Genes: mfnA